AGORA2 Acinetobacter baumannii AB0057: Propanoate metabolism
Organism: Acinetobacter baumannii AB0057
13 reactions and 19 genes.

- 2-Hydroxybutyrate + Nicotinamide adenine dinucleotide ⇌ 2-Oxobutanoate + proton + Nicotinamide adenine dinucleotide - reduced in the cytosol. 2-Hydroxybutyrate:NAD+ Oxidoreductase (EC 1.1.1.27), encoded by g.1744.peg.260.
- Acetoacetate + ATP + Coenzyme A → Acetoacetyl-CoA + AMP + Diphosphate in the cytosol. Acetoacetyl Coenzyme A:Acetate Coa-Transferase (EC 6.2.1.16), encoded by (g.1744.peg.3186 or g.1744.peg.897) or ((g.1744.peg.293 or g.1744.peg.3757 or g.1744.peg.897 or g.1744.peg.3186 or g.1744.peg.760 or g.1744.peg.1227) and unknown gene).
- Homocitrate ⇌ Water + cis-Homoaconitate (iAF692) in the cytosol. 2-Hydroxybutane-1,2,4-tricarboxylate hydro-lyase, encoded by g.1744.peg.724 or g.1744.peg.1780.
- Coenzyme A + 3-oxopropanoate + Nicotinamide adenine dinucleotide phosphate ⇌ proton + Malonyl-CoA + Nicotinamide adenine dinucleotide phosphate - reduced in the cytosol. 3-Oxopropanoate:NADP+ oxidoreductase (decarboxylating, CoA-acetylating), encoded by g.1744.peg.3065.
- Malonyl-CoA + Pyruvate ⇌ Acetyl-CoA + Oxaloacetate in the cytosol. Malonyl CoA pyruvate carboxytransferase, encoded by g.1744.peg.812.
- Water + Oxaloacetate + Propanoyl-CoA → 2-methylcitrate(3-) + Coenzyme A + proton in the cytosol. 2-Methylcitrate Synthase (EC 2.3.3.5), encoded by g.1744.peg.212.
- 2-methylcitrate(3-) → (Z)-but-2-ene-1,2,3-tricarboxylate + Water in the cytosol. 2-methylcitrate dehydratase (EC 4.2.1.79), encoded by g.1744.peg.179 or g.1744.peg.1309.
- (Z)-but-2-ene-1,2,3-tricarboxylate + Water ⇌ (2S,3R)-3-hydroxybutane-1,2,3-tricarboxylate in the cytosol. 2-Methylisocitrate Dehydratase (EC 4.2.1.99), encoded by g.1744.peg.1139.
- (2S,3R)-3-hydroxybutane-1,2,3-tricarboxylate ⇌ Pyruvate + Succinate in the cytosol. methylisocitrate lyase (EC 4.1.3.30), encoded by g.1744.peg.715.
- (S)-methylmalonyl-CoA(5-) + Pyruvate ⇌ Oxaloacetate + Propanoyl-CoA in the cytosol. S 2 Methyl 3 oxopropanoyl CoA pyruvate carboxyltransferase, encoded by g.1744.peg.812.
- hydrogenphosphate + Propanoyl-CoA → Coenzyme A + Propanoyl phosphate in the cytosol. Phosphate acetyltransferase (EC 2.3.1.8), encoded by g.1744.peg.3430.
- ADP + Propanoyl phosphate ⇌ ATP + Propionate in the cytosol. Propionate kinase (EC 2.7.2.1), encoded by g.1744.peg.3669.
- ATP + Coenzyme A + Propionate → ADP + hydrogenphosphate + Propanoyl-CoA in the cytosol. Acetate Coenzyme A Ligase (ADP-Forming) (EC 6.2.1.13), encoded by unknown gene and g.1744.peg.2738.

Genes: g.1744.peg.260, g.1744.peg.3186, g.1744.peg.897, g.1744.peg.293, g.1744.peg.3757, g.1744.peg.760, g.1744.peg.1227, g.1744.peg.2738, g.1744.peg.812, g.1744.peg.179, g.1744.peg.1309, g.1744.peg.724, g.1744.peg.1780, g.1744.peg.715, g.1744.peg.212, g.1744.peg.1139, g.1744.peg.3065, g.1744.peg.3669, g.1744.peg.3430